# Metabolic pathways - Edwardsiella sp. EA181011 (part 3 of 7)
KEGG pathway edw01100
Organism: Edwardsiella sp. EA181011 (Prokaryotes > Bacteria > Enterobacteria > Edwardsiella)
The steps and any description are KEGG's general ones. This genome's genes are matched to them by orthology.
Only part of this genome's gene assignments is listed here.

Homoprotocatechuate degradation, homoprotocatechuate => 2-oxohept-3-enedioate (module M00533, complete in this genome)
(5) 2-Hydroxyhepta-2,4-dienedioate <=> 2-Oxohept-3-enedioate. 2-Oxohept-3-enedioate <=> 2-Hydroxyhepta-2,4-dienedioate (R04134, EC 5.3.3.-). Catalysed by 5-oxopent-3-ene-1,2,5-tricarboxylate decarboxylase / 2-hydroxyhepta-2,4-diene-1,7-dioate isomerase: QY76_13795, QY76_13800.

Und-P-alpha-L-Ara4N biosynthesis, UDP-Glc => UDP-L-Ara4FN => Und-P-alpha-L-Ara4N (module M00761, complete in this genome)
(1) UDP-glucose <=> UDP-glucuronate. UDP-glucose + H2O + 2 NAD+ <=> UDP-glucuronate + 2 NADH + 2 H+ (R00286, EC 1.1.1.22). Catalysed by UDPglucose 6-dehydrogenase: QY76_14255.
(2) UDP-glucuronate <=> UDP-L-Ara4O. UDP-glucuronate + NAD+ <=> UDP-L-Ara4O + CO2 + NADH + H+ (R07658, EC 1.1.1.305). Catalysed by UDP-4-amino-4-deoxy-L-arabinose formyltransferase / UDP-glucuronic acid dehydrogenase (UDP-4-keto-hexauronic acid decarboxylating): QY76_13725.
(3) UDP-L-Ara4O <=> UDP-L-Ara4N. UDP-L-Ara4O + L-Glutamate <=> UDP-L-Ara4N + 2-Oxoglutarate (R07659, EC 2.6.1.87). Catalysed by UDP-4-amino-4-deoxy-L-arabinose-oxoglutarate aminotransferase: QY76_13735.
(4) UDP-L-Ara4N <=> UDP-L-Ara4FN. 10-Formyltetrahydrofolate + UDP-L-Ara4N <=> Tetrahydrofolate + UDP-L-Ara4FN (R07660, EC 2.1.2.13). Catalysed by UDP-4-amino-4-deoxy-L-arabinose formyltransferase / UDP-glucuronic acid dehydrogenase (UDP-4-keto-hexauronic acid decarboxylating): QY76_13725.
(5) UDP-L-Ara4FN <=> Undecaprenyl phosphate alpha-L-Ara4FN. UDP-L-Ara4FN + di-trans,poly-cis-Undecaprenyl phosphate <=> Undecaprenyl phosphate alpha-L-Ara4FN + UDP (R07661, EC 2.4.2.53). Catalysed by undecaprenyl-phosphate 4-deoxy-4-formamido-L-arabinose transferase: QY76_13730.
(6) Undecaprenyl phosphate alpha-L-Ara4FN <=> Undecaprenyl phosphate alpha-L-Ara4N. Reaction R07662.

Galacturonate degradation, bacteria, galacturonate => pyruvate + glyceraldehyde-3P (module M00631, complete in this genome)
(1) D-Galacturonate <=> D-Tagaturonate (R01983, EC 5.3.1.12). Catalysed by glucuronate isomerase: QY76_00730.
(2) D-Tagaturonate <=> D-Altronate. D-Altronate + NAD+ <=> D-Tagaturonate + NADH + H+ (R02555, EC 1.1.1.58). Catalysed by tagaturonate reductase: QY76_00725.
(3) D-Altronate <=> 2-Dehydro-3-deoxy-D-gluconate. D-Altronate <=> 2-Dehydro-3-deoxy-D-gluconate + H2O (R01540, EC 4.2.1.7). Catalysed by altronate hydrolase: QY76_00720.
(4) 2-Dehydro-3-deoxy-D-gluconate <=> 2-Dehydro-3-deoxy-6-phospho-D-gluconate. Reaction R01541 (QY76_03615), as in step 4 of module M00061.
(5) 2-Dehydro-3-deoxy-6-phospho-D-gluconate <=> Pyruvate + D-Glyceraldehyde 3-phosphate. Reaction R05605 (QY76_12660), as in step 5 of module M00061.

Adenine ribonucleotide biosynthesis, IMP => ADP,ATP (module M00049, complete in this genome)
(1) IMP <=> N6-(1,2-Dicarboxyethyl)-AMP. GTP + IMP + L-Aspartate <=> GDP + Orthophosphate + N6-(1,2-Dicarboxyethyl)-AMP (R01135, EC 6.3.4.4). Catalysed by adenylosuccinate synthase: QY76_01110.
(2) N6-(1,2-Dicarboxyethyl)-AMP <=> AMP. N6-(1,2-Dicarboxyethyl)-AMP <=> Fumarate + AMP (R01083, EC 4.3.2.2). Catalysed by adenylosuccinate lyase: QY76_09945.
(3) AMP <=> ADP. ATP + AMP <=> 2 ADP (R00127, EC 2.7.4.3). Catalysed by adenylate kinase: adk (QY76_15075).
(4) ADP <=> ATP. ATP + NDP <=> ADP + Nucleoside triphosphate (R00331, EC 2.7.4.6). Catalysed by nucleoside-diphosphate kinase: QY76_06315.

C1-unit interconversion, prokaryotes (module M00140, complete in this genome)
(1) Tetrahydrofolate <=> 5,10-Methylenetetrahydrofolate. 5,10-Methylenetetrahydrofolate + Glycine + H2O <=> Tetrahydrofolate + L-Serine (R00945, EC 2.1.2.1). Catalysed by glycine hydroxymethyltransferase: QY76_06245.
(2) 5,10-Methylenetetrahydrofolate <=> 5,10-Methenyltetrahydrofolate. 5,10-Methylenetetrahydrofolate + NADP+ <=> 5,10-Methenyltetrahydrofolate + NADPH (R01220, EC 1.5.1.5). Catalysed by methylenetetrahydrofolate dehydrogenase (NADP+) / methenyltetrahydrofolate cyclohydrolase: QY76_07035.
(3) 5,10-Methenyltetrahydrofolate <=> 10-Formyltetrahydrofolate. 5,10-Methenyltetrahydrofolate + H2O <=> 10-Formyltetrahydrofolate + H+ (R01655, EC 3.5.4.9). Catalysed by methylenetetrahydrofolate dehydrogenase (NADP+) / methenyltetrahydrofolate cyclohydrolase: QY76_07035.
(4) 10-Formyltetrahydrofolate <=> Tetrahydrofolate. Tetrahydrofolate + Formate + ATP <=> ADP + Orthophosphate + 10-Formyltetrahydrofolate (R00943, EC 6.3.4.3). Catalysed by formate--tetrahydrofolate ligase: QY76_11585.

Glycine cleavage system (module M00621, complete in this genome)
(1) Glycine + Lipoylprotein <=> [Protein]-S8-aminomethyldihydrolipoyllysine + CO2 (R03425, EC 1.4.4.2). Catalysed by glycine cleavage system P protein (glycine dehydrogenase): QY76_05630.
(2) [Protein]-S8-aminomethyldihydrolipoyllysine + Tetrahydrofolate <=> Dihydrolipoylprotein + 5,10-Methylenetetrahydrofolate + Ammonia (R04125, EC 2.1.2.10). Catalysed by glycine cleavage system T protein (aminomethyltransferase): gcvT (QY76_05620).
(3) Dihydrolipoylprotein <=> Lipoylprotein. Dihydrolipoylprotein + NAD+ <=> Lipoylprotein + NADH + H+ (R03815, EC 1.8.1.4). Catalysed by dihydrolipoyl dehydrogenase: QY76_03160, QY76_16980.
(4) From the substrate of step 2: Glycine + Tetrahydrofolate <=> Ammonia + 5,10-Methylenetetrahydrofolate. Glycine + Tetrahydrofolate + NAD+ <=> 5,10-Methylenetetrahydrofolate + Ammonia + CO2 + NADH + H+ (R01221, EC 1.4.1.27). Catalysed by glycine cleavage system P protein (glycine dehydrogenase): QY76_05630; dihydrolipoyl dehydrogenase: QY76_03160, QY76_16980; glycine cleavage system T protein (aminomethyltransferase): gcvT.

Leucine biosynthesis, 2-oxoisovalerate => 2-oxoisocaproate (module M00432, complete in this genome)
(1) 3-Methyl-2-oxobutanoic acid + Acetyl-CoA <=> alpha-Isopropylmalate. alpha-Isopropylmalate + CoA <=> Acetyl-CoA + 3-Methyl-2-oxobutanoic acid + H2O (R01213, EC 2.3.3.13). Catalysed by 2-isopropylmalate synthase: QY76_17175.
(2) alpha-Isopropylmalate => (2R,3S)-3-Isopropylmalate. alpha-Isopropylmalate <=> 2-Isopropylmaleate + H2O (R03968, EC 4.2.1.33). Catalysed by 3-isopropylmalate/(R)-2-methylmalate dehydratase large subunit: QY76_10355, QY76_17185; 3-isopropylmalate/(R)-2-methylmalate dehydratase small subunit: QY76_10350, leuD (QY76_17190). Then: (2R,3S)-3-Isopropylmalate <=> 2-Isopropylmaleate + H2O (R04001, EC 4.2.1.33). Catalysed by 3-isopropylmalate/(R)-2-methylmalate dehydratase large subunit: QY76_10355, QY76_17185; 3-isopropylmalate/(R)-2-methylmalate dehydratase small subunit: QY76_10350, leuD.
(3) (2R,3S)-3-Isopropylmalate <=> 4-Methyl-2-oxopentanoate. (2R,3S)-3-Isopropylmalate + NAD+ <=> (2S)-2-Isopropyl-3-oxosuccinate + NADH + H+ (R04426, EC 1.1.1.85). Catalysed by 3-isopropylmalate dehydrogenase: QY76_17180. Then: 4-Methyl-2-oxopentanoate + CO2 <=> (2S)-2-Isopropyl-3-oxosuccinate (R01652). Non-enzymatic.

Fatty acid biosynthesis, initiation (module M00082, complete in this genome)
(1) Acetyl-CoA <=> Malonyl-CoA. ATP + Acetyl-CoA + HCO3- <=> ADP + Orthophosphate + Malonyl-CoA (R00742, EC 6.4.1.2). Catalysed by acetyl-CoA carboxylase, biotin carboxylase subunit: QY76_04895; acetyl-CoA carboxylase carboxyl transferase subunit alpha: QY76_16560; acetyl-CoA carboxylase carboxyl transferase subunit beta: QY76_08295; acetyl-CoA carboxylase biotin carboxyl carrier protein: QY76_04900.
(2) Malonyl-CoA <=> Malonyl-[acyl-carrier protein]. Malonyl-CoA + Acyl-carrier protein <=> CoA + Malonyl-[acyl-carrier protein] (R01626, EC 2.3.1.39). Catalysed by [acyl-carrier-protein] S-malonyltransferase: QY76_09740.
(3) From the substrate of step 1: Acetyl-CoA <=> Acetyl-[acyl-carrier protein]. Reaction R01624.
(4) Acetyl-[acyl-carrier protein] + Malonyl-[acyl-carrier protein] <=> Acetoacetyl-[acp]. Acetyl-[acyl-carrier protein] + Malonyl-[acyl-carrier protein] <=> Acetoacetyl-[acp] + CO2 + Acyl-carrier protein (R04355, EC 2.3.1.179, 2.3.1.41). Catalysed by 3-oxoacyl-[acyl-carrier-protein] synthase I: QY76_08235, QY76_16055; 3-oxoacyl-[acyl-carrier-protein] synthase II: QY76_09755, QY76_16070.
* Alternative to steps 3-4: Acetyl-CoA + Malonyl-[acyl-carrier protein] <=> Acetoacetyl-[acp]. Acetyl-CoA + Malonyl-[acyl-carrier protein] <=> Acetoacetyl-[acp] + CoA + CO2 (R10707, EC 2.3.1.180). Catalysed by 3-oxoacyl-[acyl-carrier-protein] synthase III: QY76_09735.

Glycogen biosynthesis, glucose-1P => glycogen/starch (module M00854, complete in this genome)
(1) D-Glucose 1-phosphate <=> UDP-glucose. UTP + D-Glucose 1-phosphate <=> Diphosphate + UDP-glucose (R00289, EC 2.7.7.9). Catalysed by UTP--glucose-1-phosphate uridylyltransferase: QY76_12410, QY76_14265.
(2) UDP-glucose <=> Amylose. Reaction R00292.
(3) From the substrate of step 1: D-Glucose 1-phosphate <=> ADP-glucose. ATP + D-Glucose 1-phosphate <=> Diphosphate + ADP-glucose (R00948, EC 2.7.7.27). Catalysed by glucose-1-phosphate adenylyltransferase: glgC (QY76_03935), QY76_03950.
(4) ADP-glucose <=> Amylose. ADP-glucose + Amylose <=> ADP + Amylose (R02421, EC 2.4.1.21). Catalysed by starch synthase: glgA (QY76_03930).
(5) Amylose <=> Starch (R02110, EC 2.4.1.18). Catalysed by 1,4-alpha-glucan branching enzyme: QY76_03945.

Lipoic acid biosynthesis, plants and bacteria, octanoyl-ACP => dihydrolipoyl-E2/H (module M00881, complete in this genome)
(1) Octanoyl-[acp] <=> [Lipoyl-carrier protein E2]-N6-octanoyl-L-lysine. Octanoyl-[acp] + Lipoyl-carrier protein E2 <=> [Lipoyl-carrier protein E2]-N6-octanoyl-L-lysine + Acyl-carrier protein (R12427, EC 2.3.1.181). Catalysed by lipoyl(octanoyl) transferase: QY76_07240.
(2) [Lipoyl-carrier protein E2]-N6-octanoyl-L-lysine <=> Enzyme N6-(dihydrolipoyl)lysine. [Lipoyl-carrier protein E2]-N6-octanoyl-L-lysine + [Fe-S] cluster scaffold protein carrying a [4Fe-4S]2+ cluster + 2 S-Adenosyl-L-methionine + 2 Reduced [2Fe-2S] ferredoxin + 8 H+ <=> Enzyme N6-(dihydrolipoyl)lysine + [Fe-S] cluster scaffold protein + 2 Hydrogen sulfide + 4 Fe2+ + 2 L-Methionine + 2 5'-Deoxyadenosine + 2 Oxidized [2Fe-2S] ferredoxin (R12423, EC 2.8.1.8). Catalysed by lipoyl synthase: QY76_07235.
(3) From the substrate of step 1: Octanoyl-[acp] <=> [Glycine cleavage system H]-N6-octanoyl-L-lysine. Octanoyl-[acp] + Glycine cleavage system H <=> [Glycine cleavage system H]-N6-octanoyl-L-lysine + Acyl-carrier protein (R12428, EC 2.3.1.181). Catalysed by lipoyl(octanoyl) transferase: QY76_07240.
(4) [Glycine cleavage system H]-N6-octanoyl-L-lysine <=> Dihydrolipoylprotein. [Glycine cleavage system H]-N6-octanoyl-L-lysine + [Fe-S] cluster scaffold protein carrying a [4Fe-4S]2+ cluster + 2 S-Adenosyl-L-methionine + 2 Reduced [2Fe-2S] ferredoxin + 8 H+ <=> Dihydrolipoylprotein + [Fe-S] cluster scaffold protein + 2 Hydrogen sulfide + 4 Fe2+ + 2 L-Methionine + 2 5'-Deoxyadenosine + 2 Oxidized [2Fe-2S] ferredoxin (R12424, EC 2.8.1.8). Catalysed by lipoyl synthase: QY76_07235.

Guanine ribonucleotide degradation, GMP => Urate (module M00959, complete in this genome)
(1) GMP <=> Guanosine. GMP + H2O <=> Guanosine + Orthophosphate (R01227, EC 3.1.3.5). Catalysed by 5'-nucleotidase: QY76_07415; 5'/3'-nucleotidase: surE; 5'-nucleotidase / UDP-sugar diphosphatase: ushA.
(2) Guanosine <=> Guanine. Guanosine + Orthophosphate <=> Guanine + alpha-D-Ribose 1-phosphate (R02147, EC 2.4.2.1). Catalysed by purine-nucleoside phosphorylase: QY76_06570, QY76_10225; purine-nucleoside phosphorylase: deoD; purine-nucleoside/S-methyl-5'-thioadenosine phosphorylase / adenosine deaminase: QY76_06165; purine/pyrimidine-nucleoside phosphorylase: QY76_14885.
(3) Guanine <=> Xanthine. Guanine + H2O <=> Xanthine + Ammonia (R01676, EC 3.5.4.3). Catalysed by guanine deaminase: QY76_04690, QY76_15900.
(4) Xanthine <=> Urate. Reaction R02103 (QY76_17325, QY76_17330, QY76_17335), as in step 7 of module M00958.

Thiamine salvage pathway, HMP/HET => TMP (module M00899, complete in this genome)
(1) 5-(2-Hydroxyethyl)-4-methylthiazole <=> 4-Methyl-5-(2-phosphooxyethyl)thiazole. ATP + 5-(2-Hydroxyethyl)-4-methylthiazole <=> ADP + 4-Methyl-5-(2-phosphooxyethyl)thiazole (R04448, EC 2.7.1.50). Catalysed by hydroxyethylthiazole kinase: QY76_14950.
(2) New starting compound: 4-Amino-5-hydroxymethyl-2-methylpyrimidine <=> 4-Amino-2-methyl-5-(phosphooxymethyl)pyrimidine. ATP + 4-Amino-5-hydroxymethyl-2-methylpyrimidine <=> ADP + 4-Amino-2-methyl-5-(phosphooxymethyl)pyrimidine (R03471, EC 2.7.1.49). Catalysed by hydroxymethylpyrimidine/phosphomethylpyrimidine kinase: QY76_14945.
(3) 4-Amino-2-methyl-5-(phosphooxymethyl)pyrimidine <=> 4-Amino-5-hydroxymethyl-2-methylpyrimidine diphosphate. Reaction R04509 (QY76_14945), as in step 7 of module M00127.
(4) 4-Amino-5-hydroxymethyl-2-methylpyrimidine diphosphate + 4-Methyl-5-(2-phosphooxyethyl)thiazole <=> Thiamin monophosphate. 4-Amino-5-hydroxymethyl-2-methylpyrimidine diphosphate + 4-Methyl-5-(2-phosphooxyethyl)thiazole <=> Diphosphate + Thiamin monophosphate (R03223, EC 2.5.1.3). Catalysed by thiamine-phosphate pyrophosphorylase: QY76_15690.

dTDP-D-Fuc4NAc biosynthesis, Glc-1P => dTDP-D-Fuc4NAc (module M01025, complete in this genome)
(1) D-Glucose 1-phosphate <=> dTDP-glucose. dTTP + D-Glucose 1-phosphate <=> Diphosphate + dTDP-glucose (R02328, EC 2.7.7.24). Catalysed by glucose-1-phosphate thymidylyltransferase: QY76_02325.
(2) dTDP-glucose <=> dTDP-4-oxo-6-deoxy-D-glucose. dTDP-glucose <=> dTDP-4-oxo-6-deoxy-D-glucose + H2O (R06513, EC 4.2.1.46). Catalysed by dTDP-glucose 4,6-dehydratase: QY76_02330.
(3) dTDP-4-oxo-6-deoxy-D-glucose <=> dTDP-4-amino-4,6-dideoxy-D-galactose. dTDP-4-amino-4,6-dideoxy-D-galactose + 2-Oxoglutarate <=> dTDP-4-oxo-6-deoxy-D-glucose + L-Glutamate (R04438, EC 2.6.1.59). Catalysed by dTDP-4-amino-4,6-dideoxygalactose transaminase: QY76_02315.
(4) dTDP-4-amino-4,6-dideoxy-D-galactose <=> dTDP-4-acetamido-4,6-dideoxy-alpha-D-galactose. Acetyl-CoA + dTDP-4-amino-4,6-dideoxy-D-galactose <=> CoA + dTDP-4-acetamido-4,6-dideoxy-alpha-D-galactose (R10142, EC 2.3.1.210). Catalysed by dTDP-4-amino-4,6-dideoxy-D-galactose acyltransferase: QY76_02320.

Serine biosynthesis, glycerate-3P => serine (module M00020, complete in this genome)
(1) 3-Phospho-D-glycerate <=> 3-Phosphonooxypyruvate. 3-Phospho-D-glycerate + NAD+ <=> 3-Phosphonooxypyruvate + NADH + H+ (R01513, EC 1.1.1.95). Catalysed by D-3-phosphoglycerate dehydrogenase / 2-oxoglutarate reductase: QY76_05585.
(2) 3-Phosphonooxypyruvate <=> O-Phospho-L-serine. O-Phospho-L-serine + 2-Oxoglutarate <=> 3-Phosphonooxypyruvate + L-Glutamate (R04173, EC 2.6.1.52). Catalysed by phosphoserine aminotransferase: QY76_09430.
(3) O-Phospho-L-serine <=> L-Serine. O-Phospho-L-serine + H2O <=> L-Serine + Orthophosphate (R00582, EC 3.1.3.3). Catalysed by phosphoserine phosphatase: serB (QY76_00210).

Proline biosynthesis, glutamate => proline (module M00015, complete in this genome)
(1) L-Glutamate <=> L-Glutamyl 5-phosphate. ATP + L-Glutamate <=> ADP + L-Glutamyl 5-phosphate (R00239, EC 2.7.2.11). Catalysed by glutamate 5-kinase: QY76_16355.
(2) L-Glutamyl 5-phosphate <=> L-Glutamate 5-semialdehyde. L-Glutamate 5-semialdehyde + Orthophosphate + NADP+ <=> L-Glutamyl 5-phosphate + NADPH + H+ (R03313, EC 1.2.1.41). Catalysed by glutamate-5-semialdehyde dehydrogenase: QY76_16350.
(3) L-Glutamate 5-semialdehyde <=> (S)-1-Pyrroline-5-carboxylate. L-Glutamate 5-semialdehyde <=> (S)-1-Pyrroline-5-carboxylate + H2O (R03314). Non-enzymatic.
(4) (S)-1-Pyrroline-5-carboxylate <=> L-Proline. L-Proline + NADP+ <=> (S)-1-Pyrroline-5-carboxylate + NADPH + H+ (R01251, EC 1.5.1.2). Catalysed by pyrroline-5-carboxylate reductase: QY76_03490.

Phosphatidylethanolamine (PE) biosynthesis, PA => PS => PE (module M00093, complete in this genome)
(1) Phosphatidate <=> CDP-diacylglycerol. CTP + Phosphatidate <=> Diphosphate + CDP-diacylglycerol (R01799, EC 2.7.7.41). Catalysed by phosphatidate cytidylyltransferase: cdsA (QY76_16610).
(2) CDP-diacylglycerol <=> Phosphatidylserine. CDP-diacylglycerol + L-Serine <=> CMP + Phosphatidylserine (R01800, EC 2.7.8.8). Catalysed by CDP-diacylglycerol---serine O-phosphatidyltransferase: pssA (QY76_00105).
(3) Phosphatidylserine <=> Phosphatidylethanolamine. Phosphatidylserine <=> Phosphatidylethanolamine + CO2 (R02055, EC 4.1.1.65). Catalysed by phosphatidylserine decarboxylase: QY76_01205.

Arginine biosynthesis, ornithine => arginine (module M00844, complete in this genome)
(1) Carbamoyl phosphate + L-Ornithine <=> L-Citrulline. Carbamoyl phosphate + L-Ornithine <=> Orthophosphate + L-Citrulline (R01398, EC 2.1.3.3). Catalysed by ornithine carbamoyltransferase: QY76_05065.
(2) L-Citrulline + L-Aspartate <=> N-(L-Arginino)succinate. ATP + L-Citrulline + L-Aspartate <=> AMP + Diphosphate + N-(L-Arginino)succinate (R01954, EC 6.3.4.5). Catalysed by argininosuccinate synthase: QY76_03150.
(3) N-(L-Arginino)succinate <=> L-Arginine + Fumarate. N-(L-Arginino)succinate <=> Fumarate + L-Arginine (R01086, EC 4.3.2.1). Catalysed by argininosuccinate lyase: QY76_03155.

CMP-Neu5Ac biosynthesis, bacteria, UDP-GlcNAc => CMP-Neu5Ac (module M00922, complete in this genome)
(1) UDP-N-acetyl-alpha-D-glucosamine <=> N-Acetyl-D-mannosamine. UDP-N-acetyl-alpha-D-glucosamine + H2O <=> N-Acetyl-D-mannosamine + UDP (R00414, EC 3.2.1.183). Catalysed by UDP-N-acetylglucosamine 2-epimerase (hydrolysing): QY76_14230.
(2) N-Acetyl-D-mannosamine <=> N-Acetylneuraminate. N-Acetylneuraminate + Orthophosphate <=> N-Acetyl-D-mannosamine + Phosphoenolpyruvate + H2O (R01804, EC 2.5.1.56). Catalysed by N-acetylneuraminate synthase: QY76_14240.
(3) N-Acetylneuraminate <=> CMP-N-acetylneuraminate. CTP + N-Acetylneuraminate <=> Diphosphate + CMP-N-acetylneuraminate (R01117, EC 2.7.7.43). Catalysed by N-acylneuraminate cytidylyltransferase: QY76_14235.

Cysteine biosynthesis, serine => cysteine (module M00021, complete in this genome)
(1) L-Serine <=> O-Acetyl-L-serine. L-Serine + Acetyl-CoA <=> O-Acetyl-L-serine + CoA (R00586, EC 2.3.1.30). Catalysed by serine O-acetyltransferase: cysE (QY76_03305), QY76_10460.
(2) O-Acetyl-L-serine + Hydrogen sulfide <=> L-Cysteine. O-Acetyl-L-serine + Hydrogen sulfide <=> L-Cysteine + Acetate (R00897, EC 2.5.1.47). Catalysed by cysteine synthase: QY76_14560.

Cysteine biosynthesis, homocysteine + serine => cysteine (module M00338, complete in this genome)
(1) L-Serine + L-Homocysteine <=> L-Cystathionine. L-Serine + L-Homocysteine <=> L-Cystathionine + H2O (R01290, EC 4.2.1.22). Catalysed by cystathionine beta-synthase: QY76_10590.
(2) L-Cystathionine <=> L-Cysteine. L-Cystathionine + H2O <=> L-Cysteine + Ammonia + 2-Oxobutanoate (R01001, EC 4.4.1.1). Catalysed by cystathionine gamma-lyase: QY76_10585.

Glutathione biosynthesis, glutamate => glutathione (module M00118, complete in this genome)
(1) L-Glutamate <=> gamma-L-Glutamyl-L-cysteine. ATP + L-Glutamate + L-Cysteine <=> ADP + Orthophosphate + gamma-L-Glutamyl-L-cysteine (R00894, EC 6.3.2.2). Catalysed by glutamate---cysteine ligase: QY76_06055.
(2) gamma-L-Glutamyl-L-cysteine <=> Glutathione. ATP + gamma-L-Glutamyl-L-cysteine + Glycine <=> ADP + Orthophosphate + Glutathione (R00497, EC 6.3.2.3). Catalysed by glutathione synthase: QY76_01495.

Phosphate acetyltransferase-acetate kinase pathway, acetyl-CoA => acetate (module M00579, complete in this genome)
(1) Acetyl-CoA <=> Acetyl phosphate. Acetyl-CoA + Orthophosphate <=> CoA + Acetyl phosphate (R00230, EC 2.3.1.8). Catalysed by phosphate acetyltransferase: QY76_08360.
(2) Acetyl phosphate <=> Acetate. ATP + Acetate <=> ADP + Acetyl phosphate (R00315, EC 2.7.2.1). Catalysed by acetate kinase: QY76_08365.

CAM (Crassulacean acid metabolism), dark (module M00168, complete in this genome)
(1) Phosphoenolpyruvate + CO2 <=> Oxaloacetate. Orthophosphate + Oxaloacetate <=> H2O + Phosphoenolpyruvate + CO2 (R00345, EC 4.1.1.31). Catalysed by phosphoenolpyruvate carboxylase: QY76_03130.
(2) Oxaloacetate <=> (S)-Malate. (S)-Malate + NAD+ <=> Oxaloacetate + NADH + H+ (R00342, EC 1.1.1.37). Catalysed by malate dehydrogenase: QY76_00970.

UDP-ManNAcA biosynthesis, UDP-GlcNAc => UDP-ManNAcA (module M01014, complete in this genome)
(1) UDP-N-acetyl-alpha-D-glucosamine <=> UDP-N-acetyl-D-mannosamine (R00420, EC 5.1.3.14). Catalysed by UDP-N-acetylglucosamine 2-epimerase (non-hydrolysing): QY76_02340.
(2) UDP-N-acetyl-D-mannosamine <=> UDP-N-acetyl-D-mannosaminouronate. UDP-N-acetyl-D-mannosamine + 2 NAD+ + H2O <=> UDP-N-acetyl-D-mannosaminouronate + 2 NADH + 2 H+ (R03317, EC 1.1.1.336). Catalysed by UDP-N-acetyl-D-mannosaminuronic acid dehydrogenase: wecC (QY76_02335).

Cobalamin biosynthesis, anaerobic, uroporphyrinogen III => sirohydrochlorin => cobyrinate a,c-diamide (module M00924, partly present)
(1) Uroporphyrinogen III <=> Precorrin 2. Reaction R03194 (cysG, QY76_02265), as in step 6 of module M00846.
(2) Precorrin 2 <=> Sirohydrochlorin. Reaction R03947 (cysG), as in step 7 of module M00846.
(3) Sirohydrochlorin <=> Cobalt-sirohydrochlorin. Sirohydrochlorin + Cobalt ion <=> Cobalt-sirohydrochlorin + 2 H+ (R05807, EC 4.99.1.3). Catalysed by sirohydrochlorin cobaltochelatase: QY76_10305.
(4) Cobalt-sirohydrochlorin <=> Cobalt-factor III. Cobalt-sirohydrochlorin + S-Adenosyl-L-methionine <=> Cobalt-factor III + S-Adenosyl-L-homocysteine (R05808, EC 2.1.1.151). Catalysed by precorrin-2/cobalt-factor-2 C20-methyltransferase: QY76_10310.
(5) Cobalt-factor III <=> Cobalt-precorrin 4. S-Adenosyl-L-methionine + Cobalt-factor III + Reduced acceptor <=> S-Adenosyl-L-homocysteine + Cobalt-precorrin 4 + Acceptor (R11580, EC 2.1.1.272). Catalysed by precorrin-3B C17-methyltransferase / cobalt-factor III methyltransferase: cbiH (QY76_10295).
(6) Cobalt-precorrin 4 <=> Cobalt-precorrin 5A. Cobalt-precorrin 4 + S-Adenosyl-L-methionine <=> Cobalt-precorrin 5A + S-Adenosyl-L-homocysteine (R05810, EC 2.1.1.271). Catalysed by precorrin-4/cobalt-precorrin-4 C11-methyltransferase: cbiF (QY76_10285).
(7) Cobalt-precorrin 5A <=> Cobalt-precorrin 5B. Cobalt-precorrin 5A + H2O <=> Cobalt-precorrin 5B + Acetaldehyde (R07772, EC 3.7.1.12). Catalysed by cobalt-precorrin 5A hydrolase: QY76_10290.
(8) Cobalt-precorrin 5B <=> Cobalt-precorrin 6. Cobalt-precorrin 5B + S-Adenosyl-L-methionine <=> Cobalt-precorrin 6 + S-Adenosyl-L-homocysteine (R07773, EC 2.1.1.195). Catalysed by cobalt-precorrin-5B (C1)-methyltransferase: cbiD (QY76_10270).
(9) Cobalt-precorrin 6 <=> Cobalt-dihydro-precorrin 6. Cobalt-precorrin 6 + NADH + H+ <=> Cobalt-dihydro-precorrin 6 + NAD+ (R05812, EC 1.3.1.106). Catalysed by precorrin-6A/cobalt-precorrin-6A reductase: QY76_10300.
(10) Cobalt-dihydro-precorrin 6 <=> Cobalt-precorrin 7. Cobalt-dihydro-precorrin 6 + S-Adenosyl-L-methionine <=> Cobalt-precorrin 7 + S-Adenosyl-L-homocysteine + CO2 (R07774, EC 2.1.1.196). Catalysed by cobalt-precorrin-6B (C15)-methyltransferase: QY76_10280.
(11) Cobalt-precorrin 7 <=> Cobalt-precorrin 8. Cobalt-precorrin 7 + S-Adenosyl-L-methionine <=> Cobalt-precorrin 8 + S-Adenosyl-L-homocysteine (R07775, EC 2.1.1.289). Catalysed by cobalt-precorrin-7 (C5)-methyltransferase: QY76_10275.
(12) Cobalt-precorrin 8 <=> Cobyrinate (R05814, EC 5.4.99.60). Catalysed by precorrin-8X/cobalt-precorrin-8 methylmutase: cbiC (QY76_10265).
(13) Cobyrinate <=> Cob(II)yrinate a,c diamide. Cobyrinate + 2 L-Glutamine + 2 ATP + 2 H2O <=> Cob(II)yrinate a,c diamide + 2 L-Glutamate + 2 ADP + 2 Orthophosphate (R05815, EC 6.3.5.11). Catalysed by cobyrinic acid a,c-diamide synthase: QY76_10255.

Citrate cycle (TCA cycle, Krebs cycle) (module M00009, partly present)
(1) Acetyl-CoA + Oxaloacetate <=> Citrate. Reaction R00351 (gltA), as in step 1 of module M00010.
(2) Citrate <=> Isocitrate. Reaction R01325 (QY76_16970), as in step 2 of module M00010. Then: Reaction R01900 (QY76_16970), as in step 2 of module M00010. Alternatively: Reaction R01324 (QY76_16970), as in step 2 of module M00010.
(3) Isocitrate <=> 2-Oxoglutarate. Reaction R01899 (QY76_09975), as in step 3 of module M00010. Then: Reaction R00268 (QY76_09975), as in step 3 of module M00010. Alternatively: Reaction R00267 (QY76_09975), as in step 3 of module M00010.
(4) 2-Oxoglutarate + Enzyme N6-(lipoyl)lysine => [Dihydrolipoyllysine-residue succinyltransferase] S-succinyldihydrolipoyllysine. 2-Oxoglutarate + Thiamin diphosphate <=> 3-Carboxy-1-hydroxypropyl-ThPP + CO2 (R00621, EC 1.2.4.2). Catalysed by 2-oxoglutarate dehydrogenase E1 component: QY76_07600. Then: 3-Carboxy-1-hydroxypropyl-ThPP + Enzyme N6-(lipoyl)lysine <=> [Dihydrolipoyllysine-residue succinyltransferase] S-succinyldihydrolipoyllysine + Thiamin diphosphate (R03316, EC 1.2.4.2). Catalysed by 2-oxoglutarate dehydrogenase E1 component: QY76_07600. Alternatively: 2-Oxoglutarate + Enzyme N6-(lipoyl)lysine <=> [Dihydrolipoyllysine-residue succinyltransferase] S-succinyldihydrolipoyllysine + CO2 (R01700, EC 1.2.4.2). Catalysed by 2-oxoglutarate dehydrogenase E1 component: QY76_07600.
(5) [Dihydrolipoyllysine-residue succinyltransferase] S-succinyldihydrolipoyllysine => Succinyl-CoA + Enzyme N6-(dihydrolipoyl)lysine. Succinyl-CoA + Enzyme N6-(dihydrolipoyl)lysine <=> CoA + [Dihydrolipoyllysine-residue succinyltransferase] S-succinyldihydrolipoyllysine (R02570, EC 2.3.1.61). Catalysed by 2-oxoglutarate dehydrogenase E2 component (dihydrolipoamide succinyltransferase): QY76_07605.
(6) Enzyme N6-(dihydrolipoyl)lysine <=> Enzyme N6-(lipoyl)lysine. Enzyme N6-(dihydrolipoyl)lysine + NAD+ <=> Enzyme N6-(lipoyl)lysine + NADH + H+ (R07618, EC 1.8.1.4). Catalysed by dihydrolipoyl dehydrogenase: QY76_03160, QY76_16980.
(7) Succinyl-CoA <=> Succinate. ATP + Succinate + CoA <=> ADP + Orthophosphate + Succinyl-CoA (R00405, EC 6.2.1.5). Catalysed by succinyl-CoA synthetase alpha subunit: QY76_07615.
(8) Succinate <=> Fumarate. Quinone + Succinate <=> Hydroquinone + Fumarate (R02164, EC 1.3.5.1). Catalysed by succinate dehydrogenase flavoprotein subunit: sdhA (QY76_07590); succinate dehydrogenase iron-sulfur subunit: sdhB (QY76_07595); succinate dehydrogenase membrane anchor subunit: sdhD (QY76_07585); succinate dehydrogenase flavoprotein subunit: QY76_01220; succinate dehydrogenase iron-sulfur subunit: QY76_01225; succinate dehydrogenase subunit C: QY76_01230.
(9) Fumarate <=> (S)-Malate. (S)-Malate <=> Fumarate + H2O (R01082, EC 4.2.1.2). Catalysed by fumarate hydratase, class I: QY76_09670.
(10) (S)-Malate <=> Oxaloacetate. Reaction R00342 (QY76_00970), as in step 2 of module M00168.

Methionine biosynthesis, aspartate => homoserine => methionine (module M00017, partly present)
(1) L-Aspartate <=> 4-Phospho-L-aspartate. Reaction R00480 (QY76_01800, metL), as in step 1 of module M00016.
(2) 4-Phospho-L-aspartate <=> L-Aspartate 4-semialdehyde. Reaction R02291 (QY76_03760), as in step 2 of module M00016.
(3) L-Aspartate 4-semialdehyde <=> L-Homoserine. Reaction R01773 (metL), as in step 3 of module M00018. Alternatively: Reaction R01775 (metL), as in step 3 of module M00018.
(4) L-Homoserine <=> O-Succinyl-L-homoserine. Succinyl-CoA + L-Homoserine <=> CoA + O-Succinyl-L-homoserine (R01777, EC 2.3.1.46). Catalysed by homoserine O-succinyltransferase/O-acetyltransferase: QY76_04575.
(5) O-Succinyl-L-homoserine <=> L-Cystathionine. Reaction R03260.
(6) From the product of step 3: L-Homoserine <=> O-Phospho-L-homoserine. Reaction R01771 (QY76_00065), as in step 4 of module M00018.
(7) O-Phospho-L-homoserine <=> L-Cystathionine. Reaction R13363.
(8) L-Cystathionine <=> L-Homocysteine. L-Cystathionine + H2O <=> L-Homocysteine + Ammonia + Pyruvate (R01286, EC 4.4.1.13). Catalysed by cysteine-S-conjugate beta-lyase: QY76_12780.
(9) L-Homocysteine <=> L-Methionine. 5-Methyltetrahydrofolate + L-Homocysteine <=> Tetrahydrofolate + L-Methionine (R00946, EC 2.1.1.13). Catalysed by 5-methyltetrahydrofolate--homocysteine methyltransferase: metH (QY76_01805). Alternatively: 5-Methyltetrahydropteroyltri-L-glutamate + L-Homocysteine <=> Tetrahydropteroyltri-L-glutamate + L-Methionine (R04405, EC 2.1.1.14). Catalysed by 5-methyltetrahydropteroyltriglutamate--homocysteine methyltransferase: QY76_02130.

Menaquinone biosynthesis, chorismate (+ polyprenyl-PP) => menaquinol (module M00116, partly present)
(1) Chorismate <=> Isochorismate (R01717, EC 5.4.4.2). Catalysed by menaquinone-specific isochorismate synthase: QY76_08560.
(2) Isochorismate <=> 2-Succinyl-5-enolpyruvyl-6-hydroxy-3-cyclohexene-1-carboxylate. Isochorismate + 2-Oxoglutarate <=> 2-Succinyl-5-enolpyruvyl-6-hydroxy-3-cyclohexene-1-carboxylate + CO2 (R08165, EC 2.2.1.9). Catalysed by 2-succinyl-5-enolpyruvyl-6-hydroxy-3-cyclohexene-1-carboxylate synthase: QY76_08565.
(3) 2-Succinyl-5-enolpyruvyl-6-hydroxy-3-cyclohexene-1-carboxylate <=> (1R,6R)-6-Hydroxy-2-succinylcyclohexa-2,4-diene-1-carboxylate. 2-Succinyl-5-enolpyruvyl-6-hydroxy-3-cyclohexene-1-carboxylate <=> (1R,6R)-6-Hydroxy-2-succinylcyclohexa-2,4-diene-1-carboxylate + Pyruvate (R08166, EC 4.2.99.20). Catalysed by 2-succinyl-6-hydroxy-2,4-cyclohexadiene-1-carboxylate synthase: QY76_08570.
(4) (1R,6R)-6-Hydroxy-2-succinylcyclohexa-2,4-diene-1-carboxylate <=> 2-Succinylbenzoate. 2-Succinylbenzoate + H2O <=> (1R,6R)-6-Hydroxy-2-succinylcyclohexa-2,4-diene-1-carboxylate (R04031, EC 4.2.1.113). Catalysed by o-succinylbenzoate synthase: QY76_08580.
(5) 2-Succinylbenzoate <=> 2-Succinylbenzoyl-CoA. ATP + 2-Succinylbenzoate + CoA <=> AMP + Diphosphate + 2-Succinylbenzoyl-CoA (R04030, EC 6.2.1.26). Catalysed by o-succinylbenzoate---CoA ligase: QY76_08585.
(6) 2-Succinylbenzoyl-CoA <=> 1,4-Dihydroxy-2-naphthoyl-CoA. 2-Succinylbenzoyl-CoA <=> 1,4-Dihydroxy-2-naphthoyl-CoA + H2O (R07263, EC 4.1.3.36). Catalysed by naphthoate synthase: QY76_08575.
(7) 1,4-Dihydroxy-2-naphthoyl-CoA <=> 1,4-Dihydroxy-2-naphthoate. Reaction R07262.
(8) 1,4-Dihydroxy-2-naphthoate + all-trans-Polyprenyl diphosphate <=> Demethylmenaquinol. all-trans-Polyprenyl diphosphate + 1,4-Dihydroxy-2-naphthoate <=> Demethylmenaquinol + Diphosphate + CO2 (R10757, EC 2.5.1.74). Catalysed by 1,4-dihydroxy-2-naphthoate polyprenyltransferase: QY76_03395.
(9) Demethylmenaquinol <=> Menaquinol. Demethylmenaquinol + S-Adenosyl-L-methionine <=> Menaquinol + S-Adenosyl-L-homocysteine (R09736, EC 2.1.1.163). Catalysed by demethylmenaquinone methyltransferase / 2-methoxy-6-polyprenyl-1,4-benzoquinol methylase: ubiE.

Cobalamin biosynthesis, cobyrinate a,c-diamide => cobalamin (module M00122, partly present)
(1) Cob(II)yrinate a,c diamide <=> Adenosyl cobyrinate a,c diamide. 2 ATP + 2 Cob(II)yrinate a,c diamide + [Reduced NADPH---hemoprotein reductase] <=> 2 Triphosphate + 2 Adenosyl cobyrinate a,c diamide + [Oxidized NADPH---hemoprotein reductase] (R12184, EC 2.5.1.17). Catalysed by cob(I)alamin adenosyltransferase: QY76_12210.
(2) Adenosyl cobyrinate a,c diamide <=> Adenosyl cobyrinate hexaamide. Adenosyl cobyrinate a,c diamide + 4 L-Glutamine + 4 ATP + 4 H2O <=> Adenosyl cobyrinate hexaamide + 4 L-Glutamate + 4 Orthophosphate + 4 ADP (R05225, EC 6.3.5.10). Catalysed by adenosylcobyric acid synthase: QY76_10315, QY76_11035.
(3) Adenosyl cobyrinate hexaamide <=> Adenosyl cobinamide. Reaction R07302.
(4) Adenosyl cobinamide <=> Adenosyl cobinamide phosphate. Adenosyl cobinamide + ATP <=> Adenosyl cobinamide phosphate + ADP (R05221, EC 2.7.1.156). Catalysed by adenosylcobinamide kinase / adenosylcobinamide-phosphate guanylyltransferase: cobU (QY76_10320). Alternatively: Adenosyl cobinamide + GTP <=> Adenosyl cobinamide phosphate + GDP (R06558, EC 2.7.1.156). Catalysed by adenosylcobinamide kinase / adenosylcobinamide-phosphate guanylyltransferase: cobU.
(5) Adenosyl cobinamide phosphate <=> Adenosine-GDP-cobinamide. Adenosyl cobinamide phosphate + GTP <=> Adenosine-GDP-cobinamide + Diphosphate (R05222, EC 2.7.7.62). Catalysed by adenosylcobinamide kinase / adenosylcobinamide-phosphate guanylyltransferase: cobU.
(6) New starting compound: Dimethylbenzimidazole <=> N1-(5-Phospho-alpha-D-ribosyl)-5,6-dimethylbenzimidazole. Nicotinate D-ribonucleotide + Dimethylbenzimidazole <=> Nicotinate + N1-(5-Phospho-alpha-D-ribosyl)-5,6-dimethylbenzimidazole + H+ (R04148, EC 2.4.2.21). Catalysed by nicotinate-nucleotide--dimethylbenzimidazole phosphoribosyltransferase: cobT (QY76_11040).
(7) N1-(5-Phospho-alpha-D-ribosyl)-5,6-dimethylbenzimidazole <=> alpha-Ribazole. N1-(5-Phospho-alpha-D-ribosyl)-5,6-dimethylbenzimidazole + H2O <=> alpha-Ribazole + Orthophosphate (R04594, EC 3.1.3.73). Catalysed by alpha-ribazole phosphatase: QY76_12215.
